Glycolysis/gluconeogenesis in Fusobacterium nucleatum subsp polymorphum F0401
Subsystem of AGORA2 Fusobacterium nucleatum subsp polymorphum F0401, a genome-scale metabolic model of Fusobacterium nucleatum subsp polymorphum F0401, version 2.01. It holds 29 reactions and 35 genes.

- Ethanol + NAD+ <-> Acetaldehyde + H+ + NADH in the cytosol. alcohol dehydrogenase (ethanol) (EC 1.1.1.1, 1.1.1.71), encoded by HMPREF9369_RS03685 or HMPREF9369_RS03685.
- Acetaldehyde + H2O + NAD+ -> Acetate + 2 H+ + NADH in the cytosol. Aldehyde Dehydrogenase (Acetaldehyde, NAD) (EC 1.2.1.3, 1.2.1.5), encoded by WP_008701225.1.
- Acetate + ATP + CoA -> Acetyl-CoA + AMP + Diphosphate in the cytosol. Acetyl Coenzyme A Synthetase (EC 6.2.1.1), no gene assigned.
- D-Glycerate 2-phosphate <-> H2O + Phosphoenolpyruvate in the cytosol. Enolase (EC 4.2.1.11), encoded by 693991.3.1046_3.peg.
- ADP + H+ + Phosphoenolpyruvate -> ATP + Pyruvate in the cytosol. Pyruvate Kinase (EC 2.7.1.40), encoded by 693991.3.1047_36.peg.
- L-lactate + NAD+ <-> H+ + NADH + Pyruvate in the cytosol. L-Lactate Dehydrogenase (EC 1.1.1.27), encoded by (HMPREF9369_RS08270 or WP_008700898.1) or (WP_008700898.1 or HMPREF9369_RS08270).
- ATP + phosphate + Pyruvate -> AMP + H+ + Phosphoenolpyruvate + Diphosphate in the cytosol. Pyruvate,phosphate dikinase. (EC 2.7.9.1), encoded by WP_008700364.1 or HMPREF9369_RS06165.
- ATP + D-Fructose 1-phosphate -> ADP + D-Fructose 1,6-bisphosphate + H+ in the cytosol. fructose-1-phosphate kinase (EC 2.7.1.56), encoded by ((HMPREF9369_RS10170 or WP_008701397.1) and unknown gene) or (HMPREF9369_RS11715 or WP_008702686.1).
- D-Fructose 1,6-bisphosphate <-> Dihydroxyacetone phosphate + Glyceraldehyde 3-phosphate in the cytosol. Fructose-Bisphosphate Aldolase (EC 4.1.2.13), encoded by 693991.3.498_4.peg.
- Dihydroxyacetone phosphate <-> Glyceraldehyde 3-phosphate in the cytosol. Triose-Phosphate Isomerase (EC 5.3.1.1), encoded by 693991.3.2175_45.peg.
- Glyceraldehyde 3-phosphate + NAD+ + phosphate <-> 3-Phospho-D-glyceroyl phosphate + H+ + NADH in the cytosol. Glyceraldehyde-3-Phosphate Dehydrogenase (EC 1.2.1.12, 1.2.1.59), encoded by 693991.3.1565_11.peg.
- 3-Phospho-D-glyceroyl phosphate <-> 2,3-bisphosphonato-D-glycerate(5-) + H+ in the cytosol. Diphosphoglyceromutase (EC 5.4.2.4), encoded by HMPREF9369_RS09015.
- Glyceraldehyde 3-phosphate + NADP+ + phosphate <-> 3-Phospho-D-glyceroyl phosphate + H+ + NADPH in the cytosol. D-Glyceraldehyde-3-phosphate:NADP+ oxidoreductase(phosphorylating) (EC 1.2.1.13, 1.2.1.59), encoded by 693991.3.1759_12.peg.
- 3-Phospho-D-glycerate + ATP <-> 3-Phospho-D-glyceroyl phosphate + ADP in the cytosol. Phosphoglycerate Kinase (EC 2.7.2.3), encoded by 693991.3.1564_30.peg.
- D-Fructose 1,6-bisphosphate + H2O -> D-Fructose 6-phosphate + phosphate in the cytosol. Fructose-Bisphosphatase (EC 3.1.3.11), encoded by 693991.3.1385_9.peg or 693991.3.150_10.peg.
- beta-D-glucose 6-phosphate <-> D-Fructose 6-phosphate in the cytosol. beta-D-Glucose 6-phosphate ketol-isomerase (EC 5.3.1.9), encoded by HMPREF9369_RS00400 or WP_008702557.1.
- ATP + D-Fructose 6-phosphate -> ADP + D-Fructose 1,6-bisphosphate + H+ in the cytosol. Phosphofructokinase (EC 2.7.1.11), encoded by 693991.3.2139_22.peg.
- D-Glucose 6-phosphate <-> D-Fructose 6-phosphate in the cytosol. Glucose-6-Phosphate Isomerase (EC 5.3.1.9), encoded by 693991.3.1964_27.peg.
- beta D-glucose <-> D-glucose in the cytosol. aldose 1-epimerase (glucose), reversible (EC 5.1.3.3), encoded by HMPREF9369_RS02900.
- ATP + D-glucose -> ADP + D-Glucose 6-phosphate + H+ in the cytosol. Hexokinase (D-Glucose:ATP) (EC 2.7.1.1, 2.7.1.2), encoded by WP_005905155.1.
- D-Glucose 6-phosphate <-> beta-D-glucose 6-phosphate in the cytosol. alpha-D-Glucose 6-phosphate ketol-isomerase (EC 5.3.1.9), encoded by WP_008702557.1 or HMPREF9369_RS00400.
- D-Glucose 1-phosphate <-> D-Glucose 6-phosphate in the cytosol. Phosphoglucomutase (EC 5.4.2.2, 5.4.2.5, 5.4.2.8), encoded by HMPREF9369_RS09015.
- ATP + D-Glucose 1-phosphate + H+ -> ADP alpha-D-glucoside(2-) + Diphosphate in the cytosol. glucose-1-phosphate adenylyltransferase (EC 2.7.7.27), encoded by HMPREF9369_RS07225 and (HMPREF9369_RS07230 or WP_005909061.1).
- ATP + beta D-glucose -> ADP + beta-D-glucose 6-phosphate + H+ in the cytosol. ATPD-glucose 6-phosphotransferase (EC 2.7.1.1), encoded by WP_005905155.1.
- dihydrolipoamide + NAD+ -> H+ + lipoamide + NADH in the cytosol. pyruvate dehydrogenase (dihydrolipoamide dehydrogenase) (EC 1.8.1.4), encoded by HMPREF9369_RS08770.
- ATP + D-Tagatose 6-phosphate -> ADP + H+ + D-Tagatose 1,6-biphosphate in the cytosol. Phosphofructokinase (EC 2.7.1.11), encoded by ((HMPREF9369_RS10170 or WP_008701397.1) and unknown gene) or (WP_005905235.1 or HMPREF9369_RS02530) or WP_008702648.1 or (HMPREF9369_RS11715 or WP_008702686.1).
- D-Glycerate 2-phosphate <-> 3-Phospho-D-glycerate in the cytosol. Phosphoglycerate Mutase (EC 5.4.2.1, 5.4.2.11, 5.4.2.12), encoded by 693991.3.1478_33.peg.
- 3-Phospho-D-glycerate + H2O -> D-glycerate + phosphate in the cytosol. D-Glycerate-3-phosphate phosphohydrolase, encoded by WP_008702561.1.
- D-Glyceraldehyde + H2O + NAD+ <-> D-glycerate + 2 H+ + NADH in the cytosol. D-Glyceraldehyde:NAD+ Oxidoreductase Ec:1.2.1.3, encoded by WP_008701225.1.